Phosphatidylcholine Biosynthesis PC(20:4(5Z,8Z,11Z,14Z)/20:4(5Z,8Z,11Z,14Z)) (SMP0014725, PW015596)

Organism: Homo sapiens
Category: Metabolite Pathway / Metabolic

Summary
Phosphatidylcholines (PC) are a class of phospholipids that incorporate a phosphocholine headgroup into a diacylglycerol backbone. They are the most abundant phospholipid in eukaryotic cell membranes and has both structural and signalling roles. In eukaryotes, there exist two phosphatidylcholine biosynthesis pathways: the Kennedy pathway and the methylation pathway. The Kennedy pathway begins with the direct phosphorylation of free choline into phosphocholine followed by conversion into CDP-choline and subsequently phosphatidylcholine. It is the major synthesis route in animals. The methylation pathway involves the 3 successive methylations of phosphatidylethanolamine to form phosphatidylcholine. The first reaction of the Kennedy pathway involves the cytosol-localized enzyme choline/ethanolamine kinase catalyzing the conversion of choline into phosphocholine. Second, choline-phosphate cytidylyltransferase, localized to the endoplasmic reticulum membrane, catalyzes the conversion of phosphocholine to CDP-choline. Last, choline/ethanolaminephosphotransferase catalyzes phosphatidylcholine biosynthesis from CDP-choline. It requires either magnesium or manganese ions as cofactors. A parallel Kennedy pathway forms phosphatidylethanolamine from ethanolamine - the only difference being a different enzyme, ethanolamine-phosphate cytidylyltransferase, catalyzing the second step. Phosphatidylethanolamine is also synthesized from phosphatidylserine in the mitochondrial membrane by phosphatidylserine decarboxylase. Phosphatidylethanolamine funnels into the methylation pathway in which phosphatidylethanolamine N-methyltransferase (PEMT) then catalyzes three sequential N-methylation steps to convert phosphatidylethanolamine to phosphatidylcholine. PEMT uses S-adenosyl-L-methionine as a methyl donor.

Proteins
Phosphatidylethanolamine N-methyltransferase (PEMT, Q9UBM1); Phosphatidylserine decarboxylase proenzyme (PISD, Q9UG56); Ethanolamine-phosphate cytidylyltransferase (PCYT2, Q99447); Choline/ethanolaminephosphotransferase 1 (CEPT1, Q9Y6K0); Choline kinase alpha (CHKA, P35790); Choline-phosphate cytidylyltransferase A (PCYT1A, P49585)

Metabolites
Adenosine diphosphate; Adenosine triphosphate; CDP-Choline; CDP-Ethanolamine; Carbon dioxide; Choline; Cytidine monophosphate; Cytidine triphosphate; DG(20:4(5Z,8Z,11Z,14Z)/20:4(5Z,8Z,11Z,14Z)/0:0); Ethanolamine; Hydrogen Ion; O-Phosphoethanolamine; PC(20:4(5Z,8Z,11Z,14Z)/20:4(5Z,8Z,11Z,14Z)); PE(20:4(5Z,8Z,11Z,14Z)/20:4(5Z,8Z,11Z,14Z)); PE-NMe(20:4(5Z,8Z,11Z,14Z)/20:4(5Z,8Z,11Z,14Z)); PE-NMe2(20:4(5Z,8Z,11Z,14Z)/20:4(5Z,8Z,11Z,14Z)); PS(20:4(5Z,8Z,11Z,14Z)/20:4(5Z,8Z,11Z,14Z)); Phosphorylcholine; Pyrophosphate; S-Adenosylhomocysteine; S-Adenosylmethionine

Steps
1. PS(20:4(5Z,8Z,11Z,14Z)/20:4(5Z,8Z,11Z,14Z)) => PE(20:4(5Z,8Z,11Z,14Z)/20:4(5Z,8Z,11Z,14Z)) + Carbon dioxide; enzyme: Phosphatidylserine decarboxylase proenzyme (PISD)
2. PE(20:4(5Z,8Z,11Z,14Z)/20:4(5Z,8Z,11Z,14Z)) + S-Adenosylmethionine => S-Adenosylhomocysteine + PE-NMe(20:4(5Z,8Z,11Z,14Z)/20:4(5Z,8Z,11Z,14Z)); enzyme: Phosphatidylethanolamine N-methyltransferase (PEMT)
3. PE-NMe(20:4(5Z,8Z,11Z,14Z)/20:4(5Z,8Z,11Z,14Z)) + S-Adenosylmethionine => PE-NMe2(20:4(5Z,8Z,11Z,14Z)/20:4(5Z,8Z,11Z,14Z)) + S-Adenosylhomocysteine; enzyme: Phosphatidylethanolamine N-methyltransferase (PEMT); EC 2.1.1.71
4. PE-NMe2(20:4(5Z,8Z,11Z,14Z)/20:4(5Z,8Z,11Z,14Z)) + S-Adenosylmethionine => S-Adenosylhomocysteine + PC(20:4(5Z,8Z,11Z,14Z)/20:4(5Z,8Z,11Z,14Z)); enzyme: Phosphatidylethanolamine N-methyltransferase (PEMT); EC 2.1.1.71
5. Ethanolamine + Adenosine triphosphate => Adenosine diphosphate + Hydrogen Ion + O-Phosphoethanolamine; enzyme: Choline kinase alpha (CHKA); EC 2.7.1.82
6. Cytidine triphosphate + O-Phosphoethanolamine => CDP-Ethanolamine + Pyrophosphate; enzyme: Ethanolamine-phosphate cytidylyltransferase (PCYT2); EC 2.7.7.14
7. CDP-Ethanolamine + DG(20:4(5Z,8Z,11Z,14Z)/20:4(5Z,8Z,11Z,14Z)/0:0) => Cytidine monophosphate + PE(20:4(5Z,8Z,11Z,14Z)/20:4(5Z,8Z,11Z,14Z)); enzyme: Choline/ethanolaminephosphotransferase 1 (CEPT1)
8. Choline + Adenosine triphosphate => Adenosine diphosphate + Phosphorylcholine; enzyme: Choline kinase alpha (CHKA)
9. Cytidine triphosphate + Phosphorylcholine => CDP-Choline + Pyrophosphate; enzyme: Choline-phosphate cytidylyltransferase A (PCYT1A); EC 2.7.7.15
10. CDP-Choline + DG(20:4(5Z,8Z,11Z,14Z)/20:4(5Z,8Z,11Z,14Z)/0:0) => Cytidine monophosphate + Hydrogen Ion + PC(20:4(5Z,8Z,11Z,14Z)/20:4(5Z,8Z,11Z,14Z)); enzyme: Choline/ethanolaminephosphotransferase 1 (CEPT1)

References
PMID 19915674, PMID 22791820, PMID 10893425, PMID 24387990, PMID 24387991, PMID 7918629, PMID 9083101, PMID 14702039